One subsystem of I46 (AGStecher/OMM12-Resource), a genome-scale metabolic model of [Clostridium] innocuum: 20 reactions.

reaction | equation | compartment | EC | gene rule | PMID
UDPglucuronate beta-D-glucuronosyltransferase(acceptor-unspecific) | Estrone + UDPglucuronate <=> UDP + Estrone glucuronide | cytosol | 2.4.1.17 | - | -
UDPglucuronate beta-D-glucuronosyltransferase(acceptor-unspecific) | 2 H+ + 2 UDPglucuronate + Bilirubin => 2 UDP + Bilirubin-bisglucuronoside | cytosol | 2.4.1.17 | - | -
UDPglucuronate beta-D-glucuronosyltransferase(acceptor-unspecific) | UDPglucuronate + Androsterone <=> UDP + Androsterone glucuronide | cytosol | 2.4.1.17 | - | -
17beta-hydroxysteroid UDP-glucuronosyltransferase | UDPglucuronate + Testosterone <=> UDP + Testosterone glucuronide | cytosol | 2.4.1.17 | - | -
rxn02078 | H+ + UDPglucuronate + Tretin M => UDP + Retinoyl glucuronide | cytosol | 2.4.1.17 | - | -
UDPglucuronate beta-D-glucuronosyltransferase(acceptor-unspecific) | Estradiol + UDPglucuronate <=> UDP + Estradiol-17beta 3-glucuronide | cytosol | 2.4.1.17 | - | -
UDPglucuronate beta-D-glucuronosyltransferase(acceptor-unspecific) | UDPglucuronate + Etiocholan-3alpha-ol-17-one <=> UDP + Etiocholan-3alpha-ol-17-one 3-glucuronide | cytosol | 2.4.1.17 | - | -
UDPglucuronate beta-D-glucuronosyltransferase(acceptor-unspecific) | UDPglucuronate + 2-Methoxyestrone <=> UDP + 2-Methoxyestrone 3-glucuronide | cytosol | 2.4.1.17 | - | -
UDPglucuronate beta-D-glucuronosyltransferase(acceptor-unspecific) | UDPglucuronate + 2-Methoxyestradiol-17beta <=> UDP + 2-Methoxy-estradiol-17beta 3-glucuronide | cytosol | 2.4.1.17 | - | -
UDPglucuronate beta-D-glucuronosyltransferase(acceptor-unspecific) | UDPglucuronate + Estriol <=> UDP + 16-Glucuronide-estriol | cytosol | 2.4.1.17 | - | -
UDP-glucuronate beta-D-glucuronosyltransferase | UDPglucuronate + Trichloroethanol <=> UDP + Urochloralic acid | cytosol | 2.4.1.17 | - | -
rxn11787 | UDPglucuronate + SN-38 <=> UDP + SN-38G | cytosol | 2.4.1.17 | - | -
rxn11789 | UDPglucuronate + Codeine <=> UDP + Codeine-6-glucuronide | cytosol | 2.4.1.17 | - | -
rxn11790 | UDPglucuronate + Morphine <=> UDP + Morphine-3-glucuronide | cytosol | 2.4.1.17 | - | -
rxn11791 | UDPglucuronate + Morphine <=> UDP + Morphine-6-glucuronide | cytosol | 2.4.1.17 | - | -
UDPglucuronate beta-D-glucuronosyltransferase (acceptor-unspecific) | UDPglucuronate + ROH <=> UDP + Glucuronide | cytosol | 2.4.1.17 | - | -
UDP-glucuronate glucuronohydrolase | H2O + UDPglucuronate => UDP + Glucuronate | cytosol | 2.4.1.17 | - | -
UDP-glucuronate glucuronohydrolase | H2O + UDPglucuronate => UDP + beta-D-Glucuronic acid | cytosol | 2.4.1.17 | - | -
R09426 | UDPglucuronate + 4-(Methylnitrosamino)-1-(3-pyridyl)-1-butanol <=> UDP + 4-(Methylnitrosamino)-1-(3-pyridyl)-1-butanol glucuronide | cytosol | 2.4.1.17 | - | -
R09427 | H+ + UDPglucuronate + 4-(Methylnitrosamino)-1-(3-pyridyl)-1-butanol <=> UDP + NNAL-N-glucuronide | cytosol | 2.4.1.17 | - | -

Subsystem: saponin biosynthesis II